Phenylalanine, tyrosine and tryptophan biosynthesis in Homo sapiens (part 3 of 6)
Subsystem of ecModel (SysBioChalmers/EnzymeConstrained_humanModels), a genome-scale metabolic model of Homo sapiens. It holds 1189 reactions and 219 genes.

reaction | equation | compartment | EC | gene rule | PMID
HMR_6750No2: (No2) | 0.00028058 prot_Q8WZ04 [extracellular] + pmet_HMR_6750 [cytosol] -> H+ [cytosol] + normetanephrine [cytosol] + SAH [cytosol] | several | - | LRRC51 | -
arm_HMR_6752: (arm) | H2O + noradrenaline + O2 -> pmet_HMR_6752 | cytosol | - | MAOB or MAOA | -
HMR_6752No1: (No1) | 5.144e-05 prot_P27338 [extracellular] + pmet_HMR_6752 [cytosol] -> 3,4-dihydroxymandelaldehyde [cytosol] + H+ [cytosol] + H2O2 [cytosol] + NH3 [cytosol] | several | - | MAOB | -
HMR_6752No2: (No2) | 5.144e-05 prot_P21397 [extracellular] + pmet_HMR_6752 [cytosol] -> 3,4-dihydroxymandelaldehyde [cytosol] + H+ [cytosol] + H2O2 [cytosol] + NH3 [cytosol] | several | - | MAOA | -
arm_HMR_6739: (arm) | salsolinol-1-carboxylate + SAM -> pmet_HMR_6739 | cytosol | - | COMT or LRRC51 or TOMT | -
HMR_6739No1: (No1) | 0.00028058 prot_P21964 [extracellular] + pmet_HMR_6739 [cytosol] -> H+ [cytosol] + SAH [cytosol] + salsoline-1-carboxylate [cytosol] | several | - | COMT | -
HMR_6739No2: (No2) | 0.00028058 prot_Q8WZ04 [extracellular] + pmet_HMR_6739 [cytosol] -> H+ [cytosol] + SAH [cytosol] + salsoline-1-carboxylate [cytosol] | several | - | LRRC51 | -
HMR_6740No1: (No1) | salsolinol-1-carboxylate [cytosol] + 0.00011201 prot_P20711 [extracellular] -> 1,2-dehydrosalsolinol [cytosol] + CO2 [cytosol] + 2 H+ [cytosol] | several | - | DDC | -
arm_HMR_6735: (arm) | salsolinol + SAM -> pmet_HMR_6735 | cytosol | - | COMT or LRRC51 or TOMT | -
HMR_6735No1: (No1) | 0.00028058 prot_P21964 [extracellular] + pmet_HMR_6735 [cytosol] -> H+ [cytosol] + SAH [cytosol] + salsoline [cytosol] | several | - | COMT | -
HMR_6735No2: (No2) | 0.00028058 prot_Q8WZ04 [extracellular] + pmet_HMR_6735 [cytosol] -> H+ [cytosol] + SAH [cytosol] + salsoline [cytosol] | several | - | LRRC51 | -
arm_HMR_6736: (arm) | salsolinol + SAM -> pmet_HMR_6736 | cytosol | - | COMT or LRRC51 or TOMT | -
HMR_6736No1: (No1) | 0.00028058 prot_P21964 [extracellular] + pmet_HMR_6736 [cytosol] -> H+ [cytosol] + N-methylsalsolinol [cytosol] + SAH [cytosol] | several | - | COMT | -
HMR_6736No2: (No2) | 0.00028058 prot_Q8WZ04 [extracellular] + pmet_HMR_6736 [cytosol] -> H+ [cytosol] + N-methylsalsolinol [cytosol] + SAH [cytosol] | several | - | LRRC51 | -
arm_HMR_6737: (arm) | salsolinol + SAM -> pmet_HMR_6737 | cytosol | - | (PRMT5 and PRMT1) or METTL13 or TFB1M or TARBP1 or TRMT11 or METTL22 or FTSJ1 or BUD23 or METTL2A or VCPKMT or NDUFAF5 or METTL4 or SETD6 or FBL or FTSJ3 or COQ5 or PRMT8 or NOP2 or HEMK1 or NSUN4 or TRMT13 or MRM2 or EEF1AKMT3 or METTL8 or EMG1 or METTL16 or NSUN5 or RRP8 or PRMT7 or TGS1 or ALKBH8 or METTL5 or ETFBKMT or METTL21C or CARM1 or SMYD2 or METTL21A or ECE2 or TRMT10A or METTL14 or MEPCE or EEF1AKMT1 or HEMK2 or PRMT2 or TYW3 or TFB2M or PRMT9 or METTL2B or TRMT10B or COMTD1 or METTL17 or LCMT2 or METTL15 or TMT1B or METTL18 or MRM3 or TRMT10C or NSUN3 or NSUN7 or CMTR2 or METTL23 or EHMT1 or KMT5A or PRMT3 or TMT1A or BCDIN3D or FBLL1 or PRMT6 or EEF1AKMT2 or EHMT2 or LCMT1 or ENSG00000206376 or METTL6 or CSKMT or ENSG00000227333 or ENSG00000236759 or NSUN6 or TRMT9B or MRM1 | -
HMR_6737No1: (No1) | 3.1566e-06 prot_O14744 [extracellular] + 3.1566e-06 prot_Q99873 [extracellular] + pmet_HMR_6737 [cytosol] -> (R)-1,2-dimethyl-5,6-dihydroxy-tetrahydroisoquinoline [cytosol] + H+ [cytosol] + SAH [cytosol] | several | - | PRMT5 and PRMT1 | -
HMR_6737No2: (No2) | 3.1566e-06 prot_Q8N6R0 [extracellular] + pmet_HMR_6737 [cytosol] -> (R)-1,2-dimethyl-5,6-dihydroxy-tetrahydroisoquinoline [cytosol] + H+ [cytosol] + SAH [cytosol] | several | - | METTL13 | -
HMR_6737No3: (No3) | 3.1566e-06 prot_Q8WVM0 [extracellular] + pmet_HMR_6737 [cytosol] -> (R)-1,2-dimethyl-5,6-dihydroxy-tetrahydroisoquinoline [cytosol] + H+ [cytosol] + SAH [cytosol] | several | - | TFB1M | -
HMR_6737No4: (No4) | 3.1566e-06 prot_Q13395 [extracellular] + pmet_HMR_6737 [cytosol] -> (R)-1,2-dimethyl-5,6-dihydroxy-tetrahydroisoquinoline [cytosol] + H+ [cytosol] + SAH [cytosol] | several | - | TARBP1 | -
HMR_6737No5: (No5) | 3.1566e-06 prot_Q7Z4G4 [extracellular] + pmet_HMR_6737 [cytosol] -> (R)-1,2-dimethyl-5,6-dihydroxy-tetrahydroisoquinoline [cytosol] + H+ [cytosol] + SAH [cytosol] | several | - | TRMT11 | -
HMR_6737No6: (No6) | 3.1566e-06 prot_Q9BUU2 [extracellular] + pmet_HMR_6737 [cytosol] -> (R)-1,2-dimethyl-5,6-dihydroxy-tetrahydroisoquinoline [cytosol] + H+ [cytosol] + SAH [cytosol] | several | - | METTL22 | -
HMR_6737No7: (No7) | 3.1566e-06 prot_Q9UET6 [extracellular] + pmet_HMR_6737 [cytosol] -> (R)-1,2-dimethyl-5,6-dihydroxy-tetrahydroisoquinoline [cytosol] + H+ [cytosol] + SAH [cytosol] | several | - | FTSJ1 | -
HMR_6737No8: (No8) | 3.1566e-06 prot_O43709 [extracellular] + pmet_HMR_6737 [cytosol] -> (R)-1,2-dimethyl-5,6-dihydroxy-tetrahydroisoquinoline [cytosol] + H+ [cytosol] + SAH [cytosol] | several | - | BUD23 | -
HMR_6737No9: (No9) | 3.1566e-06 prot_Q96IZ6 [extracellular] + pmet_HMR_6737 [cytosol] -> (R)-1,2-dimethyl-5,6-dihydroxy-tetrahydroisoquinoline [cytosol] + H+ [cytosol] + SAH [cytosol] | several | - | METTL2A | -
HMR_6737No10: (No10) | 3.1566e-06 prot_Q9H867 [extracellular] + pmet_HMR_6737 [cytosol] -> (R)-1,2-dimethyl-5,6-dihydroxy-tetrahydroisoquinoline [cytosol] + H+ [cytosol] + SAH [cytosol] | several | - | VCPKMT | -
HMR_6737No11: (No11) | 3.858e-09 prot_Q5TEU4 [extracellular] + pmet_HMR_6737 [cytosol] -> (R)-1,2-dimethyl-5,6-dihydroxy-tetrahydroisoquinoline [cytosol] + H+ [cytosol] + SAH [cytosol] | several | - | NDUFAF5 | -
HMR_6737No12: (No12) | 3.1566e-06 prot_Q8N3J2 [extracellular] + pmet_HMR_6737 [cytosol] -> (R)-1,2-dimethyl-5,6-dihydroxy-tetrahydroisoquinoline [cytosol] + H+ [cytosol] + SAH [cytosol] | several | - | METTL4 | -
HMR_6737No13: (No13) | 3.1566e-06 prot_Q8TBK2 [extracellular] + pmet_HMR_6737 [cytosol] -> (R)-1,2-dimethyl-5,6-dihydroxy-tetrahydroisoquinoline [cytosol] + H+ [cytosol] + SAH [cytosol] | several | - | SETD6 | -
HMR_6737No14: (No14) | 3.1566e-06 prot_P22087 [extracellular] + pmet_HMR_6737 [cytosol] -> (R)-1,2-dimethyl-5,6-dihydroxy-tetrahydroisoquinoline [cytosol] + H+ [cytosol] + SAH [cytosol] | several | - | FBL | -
HMR_6737No15: (No15) | 3.1566e-06 prot_Q8IY81 [extracellular] + pmet_HMR_6737 [cytosol] -> (R)-1,2-dimethyl-5,6-dihydroxy-tetrahydroisoquinoline [cytosol] + H+ [cytosol] + SAH [cytosol] | several | - | FTSJ3 | -
HMR_6737No16: (No16) | 3.1566e-06 prot_Q5HYK3 [extracellular] + pmet_HMR_6737 [cytosol] -> (R)-1,2-dimethyl-5,6-dihydroxy-tetrahydroisoquinoline [cytosol] + H+ [cytosol] + SAH [cytosol] | several | - | COQ5 | -
HMR_6737No17: (No17) | 3.1566e-06 prot_Q9NR22 [extracellular] + pmet_HMR_6737 [cytosol] -> (R)-1,2-dimethyl-5,6-dihydroxy-tetrahydroisoquinoline [cytosol] + H+ [cytosol] + SAH [cytosol] | several | - | PRMT8 | -
HMR_6737No18: (No18) | 3.1566e-06 prot_P46087 [extracellular] + pmet_HMR_6737 [cytosol] -> (R)-1,2-dimethyl-5,6-dihydroxy-tetrahydroisoquinoline [cytosol] + H+ [cytosol] + SAH [cytosol] | several | - | NOP2 | -
HMR_6737No19: (No19) | 3.1566e-06 prot_Q9Y5R4 [extracellular] + pmet_HMR_6737 [cytosol] -> (R)-1,2-dimethyl-5,6-dihydroxy-tetrahydroisoquinoline [cytosol] + H+ [cytosol] + SAH [cytosol] | several | - | HEMK1 | -
HMR_6737No20: (No20) | 3.1566e-06 prot_Q96CB9 [extracellular] + pmet_HMR_6737 [cytosol] -> (R)-1,2-dimethyl-5,6-dihydroxy-tetrahydroisoquinoline [cytosol] + H+ [cytosol] + SAH [cytosol] | several | - | NSUN4 | -
HMR_6737No21: (No21) | 0.069444 prot_Q9NUP7 [extracellular] + pmet_HMR_6737 [cytosol] -> (R)-1,2-dimethyl-5,6-dihydroxy-tetrahydroisoquinoline [cytosol] + H+ [cytosol] + SAH [cytosol] | several | - | TRMT13 | -
HMR_6737No22: (No22) | 3.1566e-06 prot_Q9UI43 [extracellular] + pmet_HMR_6737 [cytosol] -> (R)-1,2-dimethyl-5,6-dihydroxy-tetrahydroisoquinoline [cytosol] + H+ [cytosol] + SAH [cytosol] | several | - | MRM2 | -
HMR_6737No23: (No23) | 3.1566e-06 prot_Q96AZ1 [extracellular] + pmet_HMR_6737 [cytosol] -> (R)-1,2-dimethyl-5,6-dihydroxy-tetrahydroisoquinoline [cytosol] + H+ [cytosol] + SAH [cytosol] | several | - | EEF1AKMT3 | -
HMR_6737No24: (No24) | 3.1566e-06 prot_Q9H825 [extracellular] + pmet_HMR_6737 [cytosol] -> (R)-1,2-dimethyl-5,6-dihydroxy-tetrahydroisoquinoline [cytosol] + H+ [cytosol] + SAH [cytosol] | several | - | METTL8 | -
HMR_6737No25: (No25) | 3.1566e-06 prot_Q92979 [extracellular] + pmet_HMR_6737 [cytosol] -> (R)-1,2-dimethyl-5,6-dihydroxy-tetrahydroisoquinoline [cytosol] + H+ [cytosol] + SAH [cytosol] | several | - | EMG1 | -
HMR_6737No26: (No26) | 0.61342 prot_Q86W50 [extracellular] + pmet_HMR_6737 [cytosol] -> (R)-1,2-dimethyl-5,6-dihydroxy-tetrahydroisoquinoline [cytosol] + H+ [cytosol] + SAH [cytosol] | several | - | METTL16 | -
HMR_6737No27: (No27) | 3.1566e-06 prot_Q96P11 [extracellular] + pmet_HMR_6737 [cytosol] -> (R)-1,2-dimethyl-5,6-dihydroxy-tetrahydroisoquinoline [cytosol] + H+ [cytosol] + SAH [cytosol] | several | - | NSUN5 | -
HMR_6737No28: (No28) | 3.1566e-06 prot_O43159 [extracellular] + pmet_HMR_6737 [cytosol] -> (R)-1,2-dimethyl-5,6-dihydroxy-tetrahydroisoquinoline [cytosol] + H+ [cytosol] + SAH [cytosol] | several | - | RRP8 | -
HMR_6737No29: (No29) | 0.027778 prot_Q9NVM4 [extracellular] + pmet_HMR_6737 [cytosol] -> (R)-1,2-dimethyl-5,6-dihydroxy-tetrahydroisoquinoline [cytosol] + H+ [cytosol] + SAH [cytosol] | several | - | PRMT7 | -
HMR_6737No30: (No30) | 3.1566e-06 prot_Q96RS0 [extracellular] + pmet_HMR_6737 [cytosol] -> (R)-1,2-dimethyl-5,6-dihydroxy-tetrahydroisoquinoline [cytosol] + H+ [cytosol] + SAH [cytosol] | several | - | TGS1 | -
HMR_6737No31: (No31) | 3.1566e-06 prot_Q96BT7 [extracellular] + pmet_HMR_6737 [cytosol] -> (R)-1,2-dimethyl-5,6-dihydroxy-tetrahydroisoquinoline [cytosol] + H+ [cytosol] + SAH [cytosol] | several | - | ALKBH8 | -
HMR_6737No32: (No32) | 3.1566e-06 prot_Q9NRN9 [extracellular] + pmet_HMR_6737 [cytosol] -> (R)-1,2-dimethyl-5,6-dihydroxy-tetrahydroisoquinoline [cytosol] + H+ [cytosol] + SAH [cytosol] | several | - | METTL5 | -
HMR_6737No33: (No33) | 3.1566e-06 prot_Q8IXQ9 [extracellular] + pmet_HMR_6737 [cytosol] -> (R)-1,2-dimethyl-5,6-dihydroxy-tetrahydroisoquinoline [cytosol] + H+ [cytosol] + SAH [cytosol] | several | - | ETFBKMT | -
HMR_6737No34: (No34) | 3.1566e-06 prot_Q5VZV1 [extracellular] + pmet_HMR_6737 [cytosol] -> (R)-1,2-dimethyl-5,6-dihydroxy-tetrahydroisoquinoline [cytosol] + H+ [cytosol] + SAH [cytosol] | several | - | METTL21C | -
HMR_6737No35: (No35) | 0.007716 prot_Q86X55 [extracellular] + pmet_HMR_6737 [cytosol] -> (R)-1,2-dimethyl-5,6-dihydroxy-tetrahydroisoquinoline [cytosol] + H+ [cytosol] + SAH [cytosol] | several | - | CARM1 | -
HMR_6737No36: (No36) | 3.1566e-06 prot_Q9NRG4 [extracellular] + pmet_HMR_6737 [cytosol] -> (R)-1,2-dimethyl-5,6-dihydroxy-tetrahydroisoquinoline [cytosol] + H+ [cytosol] + SAH [cytosol] | several | - | SMYD2 | -
HMR_6737No37: (No37) | 3.1566e-06 prot_Q8WXB1 [extracellular] + pmet_HMR_6737 [cytosol] -> (R)-1,2-dimethyl-5,6-dihydroxy-tetrahydroisoquinoline [cytosol] + H+ [cytosol] + SAH [cytosol] | several | - | METTL21A | -
HMR_6737No38: (No38) | 3.1566e-06 prot_Q8TBZ6 [extracellular] + pmet_HMR_6737 [cytosol] -> (R)-1,2-dimethyl-5,6-dihydroxy-tetrahydroisoquinoline [cytosol] + H+ [cytosol] + SAH [cytosol] | several | - | TRMT10A | -
HMR_6737No39: (No39) | 0.61342 prot_Q9HCE5 [extracellular] + pmet_HMR_6737 [cytosol] -> (R)-1,2-dimethyl-5,6-dihydroxy-tetrahydroisoquinoline [cytosol] + H+ [cytosol] + SAH [cytosol] | several | - | METTL14 | -
HMR_6737No40: (No40) | 3.1566e-06 prot_Q7L2J0 [extracellular] + pmet_HMR_6737 [cytosol] -> (R)-1,2-dimethyl-5,6-dihydroxy-tetrahydroisoquinoline [cytosol] + H+ [cytosol] + SAH [cytosol] | several | - | MEPCE | -
HMR_6737No41: (No41) | 3.1566e-06 prot_Q8WVE0 [extracellular] + pmet_HMR_6737 [cytosol] -> (R)-1,2-dimethyl-5,6-dihydroxy-tetrahydroisoquinoline [cytosol] + H+ [cytosol] + SAH [cytosol] | several | - | EEF1AKMT1 | -
HMR_6737No42: (No42) | 3.1566e-06 prot_Q9Y5N5 [extracellular] + pmet_HMR_6737 [cytosol] -> (R)-1,2-dimethyl-5,6-dihydroxy-tetrahydroisoquinoline [cytosol] + H+ [cytosol] + SAH [cytosol] | several | - | HEMK2 | -
HMR_6737No43: (No43) | 0.007716 prot_P55345 [extracellular] + pmet_HMR_6737 [cytosol] -> (R)-1,2-dimethyl-5,6-dihydroxy-tetrahydroisoquinoline [cytosol] + H+ [cytosol] + SAH [cytosol] | several | - | PRMT2 | -
HMR_6737No44: (No44) | 3.1566e-06 prot_Q6IPR3 [extracellular] + pmet_HMR_6737 [cytosol] -> (R)-1,2-dimethyl-5,6-dihydroxy-tetrahydroisoquinoline [cytosol] + H+ [cytosol] + SAH [cytosol] | several | - | TYW3 | -
HMR_6737No45: (No45) | 3.1566e-06 prot_Q9H5Q4 [extracellular] + pmet_HMR_6737 [cytosol] -> (R)-1,2-dimethyl-5,6-dihydroxy-tetrahydroisoquinoline [cytosol] + H+ [cytosol] + SAH [cytosol] | several | - | TFB2M | -
HMR_6737No46: (No46) | 3.1566e-06 prot_Q6P2P2 [extracellular] + pmet_HMR_6737 [cytosol] -> (R)-1,2-dimethyl-5,6-dihydroxy-tetrahydroisoquinoline [cytosol] + H+ [cytosol] + SAH [cytosol] | several | - | PRMT9 | -
HMR_6737No47: (No47) | 3.1566e-06 prot_Q6P1Q9 [extracellular] + pmet_HMR_6737 [cytosol] -> (R)-1,2-dimethyl-5,6-dihydroxy-tetrahydroisoquinoline [cytosol] + H+ [cytosol] + SAH [cytosol] | several | - | METTL2B | -
HMR_6737No48: (No48) | 3.1566e-06 prot_Q6PF06 [extracellular] + pmet_HMR_6737 [cytosol] -> (R)-1,2-dimethyl-5,6-dihydroxy-tetrahydroisoquinoline [cytosol] + H+ [cytosol] + SAH [cytosol] | several | - | TRMT10B | -
HMR_6737No49: (No49) | 3.1566e-06 prot_Q86VU5 [extracellular] + pmet_HMR_6737 [cytosol] -> (R)-1,2-dimethyl-5,6-dihydroxy-tetrahydroisoquinoline [cytosol] + H+ [cytosol] + SAH [cytosol] | several | - | COMTD1 | -
HMR_6737No50: (No50) | 3.1566e-06 prot_Q9H7H0 [extracellular] + pmet_HMR_6737 [cytosol] -> (R)-1,2-dimethyl-5,6-dihydroxy-tetrahydroisoquinoline [cytosol] + H+ [cytosol] + SAH [cytosol] | several | - | METTL17 | -
HMR_6808_REVNo2: (reversible) (No2) | 2.0425e-05 prot_P11678 [extracellular] + pmet_HMR_6808_REV [cytosol] -> dopamine [cytosol] + H2O2 [cytosol] | several | - | EPX | -
HMR_6808_REVNo3: (reversible) (No3) | 2.0425e-05 prot_Q92626 [extracellular] + pmet_HMR_6808_REV [cytosol] -> dopamine [cytosol] + H2O2 [cytosol] | several | - | PXDN | -
HMR_6808_REVNo4: (reversible) (No4) | 2.0425e-05 prot_A1KZ92 [extracellular] + pmet_HMR_6808_REV [cytosol] -> dopamine [cytosol] + H2O2 [cytosol] | several | - | PXDNL | -
HMR_6808_REVNo5: (reversible) (No5) | 2.0425e-05 prot_P22079 [extracellular] + pmet_HMR_6808_REV [cytosol] -> dopamine [cytosol] + H2O2 [cytosol] | several | - | LPO | -
HMR_6811No2: (No2) | 2.8935e-08 prot_Q9H4Y5 [extracellular] + pmet_HMR_6811 [cytosol] -> dopamine-O-quinone [cytosol] + GSH [cytosol] | several | - | GSTO2 | -
HMR_6811No3: (No3) | 2.8935e-08 prot_P09211 [extracellular] + pmet_HMR_6811 [cytosol] -> dopamine-O-quinone [cytosol] + GSH [cytosol] | several | - | GSTP1 | -
HMR_6811No4: (No4) | 2.8935e-08 prot_Q99735 [extracellular] + pmet_HMR_6811 [cytosol] -> dopamine-O-quinone [cytosol] + GSH [cytosol] | several | - | MGST2 | -
HMR_6811No5: (No5) | 2.8935e-08 prot_O43708 [extracellular] + pmet_HMR_6811 [cytosol] -> dopamine-O-quinone [cytosol] + GSH [cytosol] | several | - | GSTZ1 | -
HMR_6811No6: (No6) | 2.8935e-08 prot_P0CG30 [extracellular] + pmet_HMR_6811 [cytosol] -> dopamine-O-quinone [cytosol] + GSH [cytosol] | several | - | GSTT2B | -
HMR_6811No7: (No7) | 2.8935e-08 prot_P09488 [extracellular] + pmet_HMR_6811 [cytosol] -> dopamine-O-quinone [cytosol] + GSH [cytosol] | several | - | GSTM1 | -
HMR_6811No8: (No8) | 2.8935e-08 prot_P46439 [extracellular] + pmet_HMR_6811 [cytosol] -> dopamine-O-quinone [cytosol] + GSH [cytosol] | several | - | GSTM5 | -
HMR_6811No9: (No9) | 2.8935e-08 prot_P21266 [extracellular] + pmet_HMR_6811 [cytosol] -> dopamine-O-quinone [cytosol] + GSH [cytosol] | several | - | GSTM3 | -
HMR_6811No10: (No10) | 2.8935e-08 prot_O14880 [extracellular] + pmet_HMR_6811 [cytosol] -> dopamine-O-quinone [cytosol] + GSH [cytosol] | several | - | MGST3 | -
HMR_6811No11: (No11) | 2.8935e-08 prot_P78417 [extracellular] + pmet_HMR_6811 [cytosol] -> dopamine-O-quinone [cytosol] + GSH [cytosol] | several | - | GSTO1 | -
HMR_6811No12: (No12) | 2.8935e-08 prot_O60760 [extracellular] + pmet_HMR_6811 [cytosol] -> dopamine-O-quinone [cytosol] + GSH [cytosol] | several | - | HPGDS | -
HMR_6811No13: (No13) | 2.8935e-08 prot_Q03013 [extracellular] + pmet_HMR_6811 [cytosol] -> dopamine-O-quinone [cytosol] + GSH [cytosol] | several | - | GSTM4 | -
HMR_6811No14: (No14) | 2.8935e-08 prot_O15217 [extracellular] + pmet_HMR_6811 [cytosol] -> dopamine-O-quinone [cytosol] + GSH [cytosol] | several | - | GSTA4 | -
HMR_6811No15: (No15) | 2.8935e-08 prot_Q16772 [extracellular] + pmet_HMR_6811 [cytosol] -> dopamine-O-quinone [cytosol] + GSH [cytosol] | several | - | GSTA3 | -
HMR_6811No16: (No16) | 2.8935e-08 prot_Q7RTV2 [extracellular] + pmet_HMR_6811 [cytosol] -> dopamine-O-quinone [cytosol] + GSH [cytosol] | several | - | GSTA5 | -
HMR_6811No17: (No17) | 2.8935e-08 prot_Q9Y2Q3 [extracellular] + pmet_HMR_6811 [cytosol] -> dopamine-O-quinone [cytosol] + GSH [cytosol] | several | - | GSTK1 | -
HMR_6811No18: (No18) | 2.8935e-08 prot_P28161 [extracellular] + pmet_HMR_6811 [cytosol] -> dopamine-O-quinone [cytosol] + GSH [cytosol] | several | - | GSTM2 | -
HMR_6811No19: (No19) | 2.8935e-08 prot_P08263 [extracellular] + pmet_HMR_6811 [cytosol] -> dopamine-O-quinone [cytosol] + GSH [cytosol] | several | - | GSTA1 | -
HMR_6811No20: (No20) | 2.8935e-08 prot_P09210 [extracellular] + pmet_HMR_6811 [cytosol] -> dopamine-O-quinone [cytosol] + GSH [cytosol] | several | - | GSTA2 | -
HMR_6811No21: (No21) | 2.8935e-08 prot_P30711 [extracellular] + pmet_HMR_6811 [cytosol] -> dopamine-O-quinone [cytosol] + GSH [cytosol] | several | - | GSTT1 | -
HMR_6811_REVNo2: (reversible) (No2) | 2.0276e-07 prot_Q9H4Y5 [extracellular] + pmet_HMR_6811_REV [cytosol] -> 5-S-glutathionyl-dopamine [cytosol] | several | - | GSTO2 | -
HMR_6811_REVNo3: (reversible) (No3) | 2.0276e-07 prot_P09211 [extracellular] + pmet_HMR_6811_REV [cytosol] -> 5-S-glutathionyl-dopamine [cytosol] | several | - | GSTP1 | -
HMR_6811_REVNo4: (reversible) (No4) | 2.0276e-07 prot_Q99735 [extracellular] + pmet_HMR_6811_REV [cytosol] -> 5-S-glutathionyl-dopamine [cytosol] | several | - | MGST2 | -
HMR_6811_REVNo5: (reversible) (No5) | 2.0276e-07 prot_O43708 [extracellular] + pmet_HMR_6811_REV [cytosol] -> 5-S-glutathionyl-dopamine [cytosol] | several | - | GSTZ1 | -
HMR_6811_REVNo6: (reversible) (No6) | 2.0276e-07 prot_P0CG30 [extracellular] + pmet_HMR_6811_REV [cytosol] -> 5-S-glutathionyl-dopamine [cytosol] | several | - | GSTT2B | -
HMR_6811_REVNo7: (reversible) (No7) | 2.0276e-07 prot_P09488 [extracellular] + pmet_HMR_6811_REV [cytosol] -> 5-S-glutathionyl-dopamine [cytosol] | several | - | GSTM1 | -
HMR_6811_REVNo8: (reversible) (No8) | 2.0276e-07 prot_P46439 [extracellular] + pmet_HMR_6811_REV [cytosol] -> 5-S-glutathionyl-dopamine [cytosol] | several | - | GSTM5 | -
HMR_6811_REVNo9: (reversible) (No9) | 2.0276e-07 prot_P21266 [extracellular] + pmet_HMR_6811_REV [cytosol] -> 5-S-glutathionyl-dopamine [cytosol] | several | - | GSTM3 | -
HMR_6811_REVNo10: (reversible) (No10) | 2.0276e-07 prot_O14880 [extracellular] + pmet_HMR_6811_REV [cytosol] -> 5-S-glutathionyl-dopamine [cytosol] | several | - | MGST3 | -
HMR_6811_REVNo11: (reversible) (No11) | 2.0276e-07 prot_P78417 [extracellular] + pmet_HMR_6811_REV [cytosol] -> 5-S-glutathionyl-dopamine [cytosol] | several | - | GSTO1 | -
HMR_6811_REVNo12: (reversible) (No12) | 2.0276e-07 prot_O60760 [extracellular] + pmet_HMR_6811_REV [cytosol] -> 5-S-glutathionyl-dopamine [cytosol] | several | - | HPGDS | -
HMR_6811_REVNo13: (reversible) (No13) | 2.0276e-07 prot_Q03013 [extracellular] + pmet_HMR_6811_REV [cytosol] -> 5-S-glutathionyl-dopamine [cytosol] | several | - | GSTM4 | -
HMR_6811_REVNo14: (reversible) (No14) | 2.0276e-07 prot_O15217 [extracellular] + pmet_HMR_6811_REV [cytosol] -> 5-S-glutathionyl-dopamine [cytosol] | several | - | GSTA4 | -
HMR_6811_REVNo15: (reversible) (No15) | 2.0276e-07 prot_Q16772 [extracellular] + pmet_HMR_6811_REV [cytosol] -> 5-S-glutathionyl-dopamine [cytosol] | several | - | GSTA3 | -
HMR_6811_REVNo16: (reversible) (No16) | 2.0276e-07 prot_Q7RTV2 [extracellular] + pmet_HMR_6811_REV [cytosol] -> 5-S-glutathionyl-dopamine [cytosol] | several | - | GSTA5 | -
HMR_6811_REVNo17: (reversible) (No17) | 2.0276e-07 prot_Q9Y2Q3 [extracellular] + pmet_HMR_6811_REV [cytosol] -> 5-S-glutathionyl-dopamine [cytosol] | several | - | GSTK1 | -
HMR_6811_REVNo18: (reversible) (No18) | 2.0276e-07 prot_P28161 [extracellular] + pmet_HMR_6811_REV [cytosol] -> 5-S-glutathionyl-dopamine [cytosol] | several | - | GSTM2 | -
HMR_6811_REVNo19: (reversible) (No19) | 2.0276e-07 prot_P08263 [extracellular] + pmet_HMR_6811_REV [cytosol] -> 5-S-glutathionyl-dopamine [cytosol] | several | - | GSTA1 | -
HMR_6811_REVNo20: (reversible) (No20) | 2.0276e-07 prot_P09210 [extracellular] + pmet_HMR_6811_REV [cytosol] -> 5-S-glutathionyl-dopamine [cytosol] | several | - | GSTA2 | -
HMR_6811_REVNo21: (reversible) (No21) | 2.0276e-07 prot_P30711 [extracellular] + pmet_HMR_6811_REV [cytosol] -> 5-S-glutathionyl-dopamine [cytosol] | several | - | GSTT1 | -
HMR_6723_REVNo2: (reversible) (No2) | 2.8935e-08 prot_Q9H4Y5 [extracellular] + pmet_HMR_6723_REV [cytosol] -> 3-hydroxykynurenine-O-beta-D-glucoside [cytosol] + GSH [cytosol] | several | - | GSTO2 | -
HMR_6723_REVNo3: (reversible) (No3) | 2.8935e-08 prot_P09211 [extracellular] + pmet_HMR_6723_REV [cytosol] -> 3-hydroxykynurenine-O-beta-D-glucoside [cytosol] + GSH [cytosol] | several | - | GSTP1 | -
HMR_6723_REVNo4: (reversible) (No4) | 2.8935e-08 prot_Q99735 [extracellular] + pmet_HMR_6723_REV [cytosol] -> 3-hydroxykynurenine-O-beta-D-glucoside [cytosol] + GSH [cytosol] | several | - | MGST2 | -
HMR_6723_REVNo5: (reversible) (No5) | 2.8935e-08 prot_O43708 [extracellular] + pmet_HMR_6723_REV [cytosol] -> 3-hydroxykynurenine-O-beta-D-glucoside [cytosol] + GSH [cytosol] | several | - | GSTZ1 | -
HMR_6723_REVNo6: (reversible) (No6) | 2.8935e-08 prot_P0CG30 [extracellular] + pmet_HMR_6723_REV [cytosol] -> 3-hydroxykynurenine-O-beta-D-glucoside [cytosol] + GSH [cytosol] | several | - | GSTT2B | -
HMR_6723_REVNo7: (reversible) (No7) | 2.8935e-08 prot_P09488 [extracellular] + pmet_HMR_6723_REV [cytosol] -> 3-hydroxykynurenine-O-beta-D-glucoside [cytosol] + GSH [cytosol] | several | - | GSTM1 | -
HMR_6723_REVNo8: (reversible) (No8) | 2.8935e-08 prot_P46439 [extracellular] + pmet_HMR_6723_REV [cytosol] -> 3-hydroxykynurenine-O-beta-D-glucoside [cytosol] + GSH [cytosol] | several | - | GSTM5 | -
HMR_6723_REVNo9: (reversible) (No9) | 2.8935e-08 prot_P21266 [extracellular] + pmet_HMR_6723_REV [cytosol] -> 3-hydroxykynurenine-O-beta-D-glucoside [cytosol] + GSH [cytosol] | several | - | GSTM3 | -
HMR_6723_REVNo10: (reversible) (No10) | 2.8935e-08 prot_O14880 [extracellular] + pmet_HMR_6723_REV [cytosol] -> 3-hydroxykynurenine-O-beta-D-glucoside [cytosol] + GSH [cytosol] | several | - | MGST3 | -
HMR_6723_REVNo11: (reversible) (No11) | 2.8935e-08 prot_P78417 [extracellular] + pmet_HMR_6723_REV [cytosol] -> 3-hydroxykynurenine-O-beta-D-glucoside [cytosol] + GSH [cytosol] | several | - | GSTO1 | -
HMR_6723_REVNo12: (reversible) (No12) | 2.8935e-08 prot_O60760 [extracellular] + pmet_HMR_6723_REV [cytosol] -> 3-hydroxykynurenine-O-beta-D-glucoside [cytosol] + GSH [cytosol] | several | - | HPGDS | -
HMR_6723_REVNo13: (reversible) (No13) | 2.8935e-08 prot_Q03013 [extracellular] + pmet_HMR_6723_REV [cytosol] -> 3-hydroxykynurenine-O-beta-D-glucoside [cytosol] + GSH [cytosol] | several | - | GSTM4 | -
HMR_6723_REVNo14: (reversible) (No14) | 2.8935e-08 prot_O15217 [extracellular] + pmet_HMR_6723_REV [cytosol] -> 3-hydroxykynurenine-O-beta-D-glucoside [cytosol] + GSH [cytosol] | several | - | GSTA4 | -
HMR_6723_REVNo15: (reversible) (No15) | 2.8935e-08 prot_Q16772 [extracellular] + pmet_HMR_6723_REV [cytosol] -> 3-hydroxykynurenine-O-beta-D-glucoside [cytosol] + GSH [cytosol] | several | - | GSTA3 | -
HMR_6723_REVNo16: (reversible) (No16) | 2.8935e-08 prot_Q7RTV2 [extracellular] + pmet_HMR_6723_REV [cytosol] -> 3-hydroxykynurenine-O-beta-D-glucoside [cytosol] + GSH [cytosol] | several | - | GSTA5 | -
HMR_6723_REVNo17: (reversible) (No17) | 2.8935e-08 prot_Q9Y2Q3 [extracellular] + pmet_HMR_6723_REV [cytosol] -> 3-hydroxykynurenine-O-beta-D-glucoside [cytosol] + GSH [cytosol] | several | - | GSTK1 | -
HMR_6723_REVNo18: (reversible) (No18) | 2.8935e-08 prot_P28161 [extracellular] + pmet_HMR_6723_REV [cytosol] -> 3-hydroxykynurenine-O-beta-D-glucoside [cytosol] + GSH [cytosol] | several | - | GSTM2 | -
HMR_6723_REVNo19: (reversible) (No19) | 2.8935e-08 prot_P08263 [extracellular] + pmet_HMR_6723_REV [cytosol] -> 3-hydroxykynurenine-O-beta-D-glucoside [cytosol] + GSH [cytosol] | several | - | GSTA1 | -
HMR_6723_REVNo20: (reversible) (No20) | 2.8935e-08 prot_P09210 [extracellular] + pmet_HMR_6723_REV [cytosol] -> 3-hydroxykynurenine-O-beta-D-glucoside [cytosol] + GSH [cytosol] | several | - | GSTA2 | -
HMR_6723_REVNo21: (reversible) (No21) | 2.8935e-08 prot_P30711 [extracellular] + pmet_HMR_6723_REV [cytosol] -> 3-hydroxykynurenine-O-beta-D-glucoside [cytosol] + GSH [cytosol] | several | - | GSTT1 | -
HMR_6723No2: (No2) | pmet_HMR_6723 [cytosol] + 2.0276e-07 prot_Q9H4Y5 [extracellular] -> glutathionyl-3-hydroxykynurenine glucoside [cytosol] + H2O [cytosol] | several | - | GSTO2 | -
HMR_6723No3: (No3) | pmet_HMR_6723 [cytosol] + 2.0276e-07 prot_P09211 [extracellular] -> glutathionyl-3-hydroxykynurenine glucoside [cytosol] + H2O [cytosol] | several | - | GSTP1 | -
HMR_6723No4: (No4) | pmet_HMR_6723 [cytosol] + 2.0276e-07 prot_Q99735 [extracellular] -> glutathionyl-3-hydroxykynurenine glucoside [cytosol] + H2O [cytosol] | several | - | MGST2 | -
HMR_6723No5: (No5) | pmet_HMR_6723 [cytosol] + 2.0276e-07 prot_O43708 [extracellular] -> glutathionyl-3-hydroxykynurenine glucoside [cytosol] + H2O [cytosol] | several | - | GSTZ1 | -
HMR_6723No6: (No6) | pmet_HMR_6723 [cytosol] + 2.0276e-07 prot_P0CG30 [extracellular] -> glutathionyl-3-hydroxykynurenine glucoside [cytosol] + H2O [cytosol] | several | - | GSTT2B | -
HMR_6723No7: (No7) | pmet_HMR_6723 [cytosol] + 2.0276e-07 prot_P09488 [extracellular] -> glutathionyl-3-hydroxykynurenine glucoside [cytosol] + H2O [cytosol] | several | - | GSTM1 | -
HMR_6723No8: (No8) | pmet_HMR_6723 [cytosol] + 2.0276e-07 prot_P46439 [extracellular] -> glutathionyl-3-hydroxykynurenine glucoside [cytosol] + H2O [cytosol] | several | - | GSTM5 | -
HMR_6723No9: (No9) | pmet_HMR_6723 [cytosol] + 2.0276e-07 prot_P21266 [extracellular] -> glutathionyl-3-hydroxykynurenine glucoside [cytosol] + H2O [cytosol] | several | - | GSTM3 | -
HMR_6723No10: (No10) | pmet_HMR_6723 [cytosol] + 2.0276e-07 prot_O14880 [extracellular] -> glutathionyl-3-hydroxykynurenine glucoside [cytosol] + H2O [cytosol] | several | - | MGST3 | -
HMR_6723No11: (No11) | pmet_HMR_6723 [cytosol] + 2.0276e-07 prot_P78417 [extracellular] -> glutathionyl-3-hydroxykynurenine glucoside [cytosol] + H2O [cytosol] | several | - | GSTO1 | -
HMR_6723No12: (No12) | pmet_HMR_6723 [cytosol] + 2.0276e-07 prot_O60760 [extracellular] -> glutathionyl-3-hydroxykynurenine glucoside [cytosol] + H2O [cytosol] | several | - | HPGDS | -
HMR_6723No13: (No13) | pmet_HMR_6723 [cytosol] + 2.0276e-07 prot_Q03013 [extracellular] -> glutathionyl-3-hydroxykynurenine glucoside [cytosol] + H2O [cytosol] | several | - | GSTM4 | -
HMR_6723No14: (No14) | pmet_HMR_6723 [cytosol] + 2.0276e-07 prot_O15217 [extracellular] -> glutathionyl-3-hydroxykynurenine glucoside [cytosol] + H2O [cytosol] | several | - | GSTA4 | -
HMR_6723No15: (No15) | pmet_HMR_6723 [cytosol] + 2.0276e-07 prot_Q16772 [extracellular] -> glutathionyl-3-hydroxykynurenine glucoside [cytosol] + H2O [cytosol] | several | - | GSTA3 | -
HMR_6723No16: (No16) | pmet_HMR_6723 [cytosol] + 2.0276e-07 prot_Q7RTV2 [extracellular] -> glutathionyl-3-hydroxykynurenine glucoside [cytosol] + H2O [cytosol] | several | - | GSTA5 | -
HMR_6723No17: (No17) | pmet_HMR_6723 [cytosol] + 2.0276e-07 prot_Q9Y2Q3 [extracellular] -> glutathionyl-3-hydroxykynurenine glucoside [cytosol] + H2O [cytosol] | several | - | GSTK1 | -
HMR_6723No18: (No18) | pmet_HMR_6723 [cytosol] + 2.0276e-07 prot_P28161 [extracellular] -> glutathionyl-3-hydroxykynurenine glucoside [cytosol] + H2O [cytosol] | several | - | GSTM2 | -
HMR_6723No19: (No19) | pmet_HMR_6723 [cytosol] + 2.0276e-07 prot_P08263 [extracellular] -> glutathionyl-3-hydroxykynurenine glucoside [cytosol] + H2O [cytosol] | several | - | GSTA1 | -
HMR_6723No20: (No20) | pmet_HMR_6723 [cytosol] + 2.0276e-07 prot_P09210 [extracellular] -> glutathionyl-3-hydroxykynurenine glucoside [cytosol] + H2O [cytosol] | several | - | GSTA2 | -
HMR_6723No21: (No21) | pmet_HMR_6723 [cytosol] + 2.0276e-07 prot_P30711 [extracellular] -> glutathionyl-3-hydroxykynurenine glucoside [cytosol] + H2O [cytosol] | several | - | GSTT1 | -
arm_HMR_4246: (arm) | 3-hydroxy-L-kynurenine + AKG -> pmet_HMR_4246 | cytosol | - | AADAT or KYAT3 or KYAT1 | -
HMR_4246No1: (No1) | 6.3131e-07 prot_Q8N5Z0 [extracellular] + pmet_HMR_4246 [cytosol] -> glutamate [cytosol] + H2O [cytosol] + xanthurenate [cytosol] | several | - | AADAT | -
arm_HMR_6725_REV: (reversible) (arm) | glutamate + phenylpyruvate -> pmet_HMR_6725_REV | cytosol | - | GOT1 or GOT2 or TAT | -
HMR_6725_REVNo1: (reversible) (No1) | 8.6266e-07 prot_P17174 [extracellular] + pmet_HMR_6725_REV [cytosol] -> AKG [cytosol] + phenylalanine [cytosol] | several | - | GOT1 | -
arm_HMR_6725: (arm) | AKG + phenylalanine -> pmet_HMR_6725 | cytosol | - | GOT1 or GOT2 or TAT | -
HMR_6725No1: (No1) | 8.6266e-07 prot_P17174 [extracellular] + pmet_HMR_6725 [cytosol] -> glutamate [cytosol] + phenylpyruvate [cytosol] | several | - | GOT1 | -
HMR_6726No1: (No1) | O2 [cytosol] + phenylpyruvate [cytosol] + 0.00012626 prot_P32754 [extracellular] -> 2-hydroxyphenylacetate [cytosol] + CO2 [cytosol] | several | - | HPD | -
HMR_6727No1: (No1) | phenylpyruvate [cytosol] + 0.00061728 prot_P14174 [extracellular] -> 2-hydroxy-3-phenylpropenoate [cytosol] | several | - | MIF | -
HMR_6725No2: (No2) | 6.3131e-07 prot_P00505 [extracellular] + pmet_HMR_6725 [cytosol] -> glutamate [cytosol] + phenylpyruvate [cytosol] | several | - | GOT2 | -
HMR_6725No3: (No3) | 3.3467e-06 prot_P17735 [extracellular] + pmet_HMR_6725 [cytosol] -> glutamate [cytosol] + phenylpyruvate [cytosol] | several | - | TAT | -
arm_HMR_6768: (arm) | AKG + tyrosine -> pmet_HMR_6768 | cytosol | - | GOT1 or GOT2 or TAT | -
HMR_6768No1: (No1) | 8.6266e-07 prot_P17174 [extracellular] + pmet_HMR_6768 [cytosol] -> 4-hydroxyphenylpyruvate [cytosol] + glutamate [cytosol] | several | - | GOT1 | -
HMR_6782: (R)-4-Hydroxyphenyllactate Dehydrogenase | 4-hydroxyphenylpyruvate + H+ + NADH -> 4-hydroxyphenyllactate + NAD+ | cytosol | 1.1.1.222, 1.1.1.237 | - | -
HMR_6783 | 4-hydroxyphenyllactate + H2O -> 4-coumarate + 4 H+ | cytosol | - | - | -
HMR_6784 | 4-coumarate + ATP + CoA -> 4-coumaroyl-CoA + AMP + PPi | cytosol | 6.2.1.12 | - | -
HMR_6785: HMR 6785 | 4-coumaroyl-CoA + CoA + H2O + NAD+ -> 4-hydroxybenzoyl-CoA + acetyl-CoA + H+ + NADH | cytosol | - | - | -
HMR_6786: 4-Hydroxybenzoyl Coenzyme A Hydrolase | 4-hydroxybenzoyl-CoA + H2O -> 4-hydroxybenzoate + CoA + H+ | cytosol | 3.1.2.23 | - | -
HMR_6771No1: (No1) | 4-hydroxyphenylpyruvate [cytosol] + 5.6805e-08 prot_P14174 [extracellular] -> 2-hydroxy-3-(4-hydroxyphenyl)propenoate [cytosol] | several | - | MIF | -
HMR_6772No1: (No1) | 4-hydroxyphenylpyruvate [cytosol] + O2 [cytosol] + 0.00012626 prot_P32754 [extracellular] -> CO2 [cytosol] + homogentisate [cytosol] | several | - | HPD | -
HMR_6774No1: (No1) | homogentisate [cytosol] + O2 [cytosol] + 4.32e-06 prot_Q93099 [extracellular] -> 4-maleylacetoacetate [cytosol] + H+ [cytosol] | several | - | HGD | -
HMR_6776No1: (No1) | 4-maleylacetoacetate [cytosol] + 5.9866e-07 prot_O43708 [extracellular] -> fumarylacetoacetate [cytosol] | several | - | GSTZ1 | -
HMR_6778No1: (No1) | fumarylacetoacetate [cytosol] + H2O [cytosol] + 1.2889e-07 prot_P16930 [extracellular] -> acetoacetate [cytosol] + fumarate [cytosol] + H+ [cytosol] | several | - | FAH | -
HMR_6768No2: (No2) | 6.3131e-07 prot_P00505 [extracellular] + pmet_HMR_6768 [cytosol] -> 4-hydroxyphenylpyruvate [cytosol] + glutamate [cytosol] | several | - | GOT2 | -
HMR_6768No3: (No3) | 3.3467e-06 prot_P17735 [extracellular] + pmet_HMR_6768 [cytosol] -> 4-hydroxyphenylpyruvate [cytosol] + glutamate [cytosol] | several | - | TAT | -
arm_HMR_4222_REV: (reversible) (arm) | AKG + kynurenine -> pmet_HMR_4222_REV | cytosol | - | AADAT or KYAT3 or KYAT1 | -
HMR_4222_REVNo1: (reversible) (No1) | 6.3131e-07 prot_Q8N5Z0 [extracellular] + pmet_HMR_4222_REV [cytosol] -> 4-hydroxy-2-quinolinecarboxylic acid [cytosol] + glutamate [cytosol] + H2O [cytosol] | several | - | AADAT | -
HMR_4222_REVNo2: (reversible) (No2) | 6.3131e-07 prot_Q6YP21 [extracellular] + pmet_HMR_4222_REV [cytosol] -> 4-hydroxy-2-quinolinecarboxylic acid [cytosol] + glutamate [cytosol] + H2O [cytosol] | several | - | KYAT3 | -
HMR_4222_REVNo3: (reversible) (No3) | 6.3131e-07 prot_Q16773 [extracellular] + pmet_HMR_4222_REV [cytosol] -> 4-hydroxy-2-quinolinecarboxylic acid [cytosol] + glutamate [cytosol] + H2O [cytosol] | several | - | KYAT1 | -
HMR_3940No1: (No1) | O2 [cytosol] + phenylalanine [cytosol] + tetrahydrobiopterin [cytosol] + 4.2215e-05 prot_P00439 [extracellular] -> dihydrobiopterin [cytosol] + H2O [cytosol] + tyrosine [cytosol] | several | - | PAH | -
HMR_6728No1: (No1) | O2 [cytosol] + tetrahydrobiopterin [cytosol] + tyrosine [cytosol] + 0.00047893 prot_P07101 [extracellular] -> dihydrobiopterin [cytosol] + H2O [cytosol] + L-dopa [cytosol] | several | - | TH | -
HMR_6729No1: (No1) | 2 H+ [cytosol] + O2 [cytosol] + tyrosine [cytosol] + 9.6106e-06 prot_P14679 [extracellular] -> H2O [cytosol] + L-dopa [cytosol] | several | - | TYR | -
HMR_6770No1: (No1) | H2O [cytosol] + O2 [cytosol] + tyrosine [cytosol] + 1.0684e-05 prot_Q96RQ9 [extracellular] -> 4-hydroxyphenylpyruvate [cytosol] + H+ [cytosol] + H2O2 [cytosol] + NH3 [cytosol] | several | - | IL4I1 | -
HMR_6787No1: (No1) | H+ [cytosol] + tyrosine [cytosol] + 0.00011201 prot_P20711 [extracellular] -> CO2 [cytosol] + tyramine [cytosol] | several | - | DDC | -
arm_HMR_6788: (arm) | SAM + tyramine -> pmet_HMR_6788 | cytosol | - | COMT or LRRC51 or INMT or TOMT | -
HMR_6788No1: (No1) | 0.00028058 prot_P21964 [extracellular] + pmet_HMR_6788 [cytosol] -> H+ [cytosol] + N-methyltyramine [cytosol] + SAH [cytosol] | several | - | COMT | -
HMR_6802 | N-methyltyramine + SAM -> H+ + hordenine + SAH | cytosol | 2.1.1.- | - | -
HMR_6803No1: (No1) | hordenine [cytosol] + O2 [cytosol] + 9.6106e-06 prot_P14679 [extracellular] -> H2O [cytosol] + N,N-dimethyldopaminequinone [cytosol] | several | - | TYR | -
HMR_6806_REV: (reversible) | N,N-dimethyldopaminequinone -> 2 H+ + N,N-dimethylindoliumolate | cytosol | - | - | -
HMR_6806 | 2 H+ + N,N-dimethylindoliumolate -> N,N-dimethyldopaminequinone | cytosol | - | - | -
HMR_6788No2: (No2) | 0.00028058 prot_Q8WZ04 [extracellular] + pmet_HMR_6788 [cytosol] -> H+ [cytosol] + N-methyltyramine [cytosol] + SAH [cytosol] | several | - | LRRC51 | -
HMR_6788No3: (No3) | 7.5689e-05 prot_O95050 [extracellular] + pmet_HMR_6788 [cytosol] -> H+ [cytosol] + N-methyltyramine [cytosol] + SAH [cytosol] | several | - | INMT | -
arm_HMR_6789: (arm) | H2O + O2 + tyramine -> pmet_HMR_6789 | cytosol | - | AOC1 or MAOB or AOC3 or AOC2 or MAOA | -
HMR_6789No1: (No1) | 6.9444e-05 prot_P19801 [extracellular] + pmet_HMR_6789 [cytosol] -> 4-hydroxyphenylacetaldehyde [cytosol] + H+ [cytosol] + H2O2 [cytosol] + NH3 [cytosol] | several | - | AOC1 | -
arm_HMR_6790: (arm) | 4-hydroxyphenylacetaldehyde + H2O + NAD+ -> pmet_HMR_6790 | cytosol | - | ALDH3B1 or ALDH3A1 or ALDH3B2 or ALDH1A3 | -
HMR_6790No1: (No1) | 6.132e-06 prot_P43353 [extracellular] + pmet_HMR_6790 [cytosol] -> 4-hydroxyphenylacetate [cytosol] + 2 H+ [cytosol] + NADH [cytosol] | several | - | ALDH3B1 | -
HMR_6792_REV: (reversible) | 4-hydroxyphenylacetate + nitrite -> 4-hydroxy-3-nitrophenylacetate + 2 H+ | cytosol | - | - | -
HMR_6792 | 4-hydroxy-3-nitrophenylacetate + 2 H+ -> 4-hydroxyphenylacetate + nitrite | cytosol | - | - | -
HMR_6790No2: (No2) | 6.132e-06 prot_P30838 [extracellular] + pmet_HMR_6790 [cytosol] -> 4-hydroxyphenylacetate [cytosol] + 2 H+ [cytosol] + NADH [cytosol] | several | - | ALDH3A1 | -
HMR_6790No3: (No3) | 6.132e-06 prot_P48448 [extracellular] + pmet_HMR_6790 [cytosol] -> 4-hydroxyphenylacetate [cytosol] + 2 H+ [cytosol] + NADH [cytosol] | several | - | ALDH3B2 | -
HMR_6790No4: (No4) | 6.132e-06 prot_P47895 [extracellular] + pmet_HMR_6790 [cytosol] -> 4-hydroxyphenylacetate [cytosol] + 2 H+ [cytosol] + NADH [cytosol] | several | - | ALDH1A3 | -
arm_HMR_6791: (arm) | 4-hydroxyphenylacetaldehyde + H2O + NADP+ -> pmet_HMR_6791 | cytosol | - | ALDH3B1 or ALDH3A1 or ALDH3B2 or ALDH1A3 | -
HMR_6791No1: (No1) | 7.1592e-06 prot_P43353 [extracellular] + pmet_HMR_6791 [cytosol] -> 4-hydroxyphenylacetate [cytosol] + 2 H+ [cytosol] + NADPH [cytosol] | several | - | ALDH3B1 | -
HMR_6791No2: (No2) | 7.1592e-06 prot_P30838 [extracellular] + pmet_HMR_6791 [cytosol] -> 4-hydroxyphenylacetate [cytosol] + 2 H+ [cytosol] + NADPH [cytosol] | several | - | ALDH3A1 | -
HMR_6791No3: (No3) | 7.1592e-06 prot_P48448 [extracellular] + pmet_HMR_6791 [cytosol] -> 4-hydroxyphenylacetate [cytosol] + 2 H+ [cytosol] + NADPH [cytosol] | several | - | ALDH3B2 | -